AGORA2 Streptococcus agalactiae GB00097: O-glycan degradation
Organism: Streptococcus agalactiae GB00097
4 reactions and 1 gene.

1. GD1b synthase
   CMP-N-acetyl-beta-neuraminate(2-) + ganglioside GM1 <-> CMP + GD1b + H+  (cytosol)
   Genes: SAG0310_RS114545

2. GD2 synthase
   N-Acetyl-D-galactosaminyl-1,4-beta-N-acetylneuraminyl-2,3-alpha-D- galactosyl-1,4-beta-D-glucosylceramide + CMP-N-acetyl-beta-neuraminate(2-) <-> CMP + GD2 + H+  (cytosol)
   Genes: SAG0310_RS114545

3. GQ1 synthase
   CMP-N-acetyl-beta-neuraminate(2-) + GT1a <-> CMP + GQ1 + H+  (cytosol)
   Genes: SAG0310_RS114545

4. GT1b synthase
   CMP-N-acetyl-beta-neuraminate(2-) + N-acetylneuraminosyl-D-galactosyl-N-acetyl-D-galactosaminyl-(N-acetylneuraminosyl)-D-galactosyl-D-glucosylceramide dianion <-> CMP + GT1b + H+  (cytosol)
   Genes: SAG0310_RS114545